One subsystem of AGORA2 Butyricimonas sp Marseille P2440, a genome-scale metabolic model of Butyricimonas sp Marseille P2440, version 2.01: 9 reactions and 6 genes.

- H2O + IMP -> Inosine + phosphate in the cytosol. 5-Nucleotidase (IMP) (EC 3.1.3.5, 3.1.3.99), encoded by BN8899_RS03825. Rhea 27721; KEGG R01126; MetaNetX MNXR102030.
- Inosine + phosphate <-> Hypoxanthine + alpha-D-Ribose 1-phosphate in the cytosol. Purine-Nucleoside Phosphorylase (Inosine) (EC 2.4.2.1, 2.4.2.15), encoded by BN8899_RS05260 or BN8899_RS04845. Rhea 27649; KEGG R01863; MetaNetX MNXR103347.
- Deoxyinosine + phosphate <-> 2-Deoxy-D-ribose 1-phosphate + Hypoxanthine in the cytosol. Purine-Nucleoside Phosphorylase (Deoxyinosine) (EC 2.4.2.1, 2.4.2.4), encoded by BN8899_RS04845 or BN8899_RS05260. Rhea 27753; KEGG R02748; MetaNetX MNXR103348.
- 2-deoxyadenosine + phosphate <-> 2-Deoxy-D-ribose 1-phosphate + Adenine in the cytosol. Purine-Nucleoside Phosphorylase (Deoxyadenosine) (EC 2.4.2.1), encoded by BN8899_RS05260 or BN8899_RS04845. Rhea 27745; KEGG R02557; MetaNetX MNXR103344.
- Deoxyguanosine + phosphate <-> 2-Deoxy-D-ribose 1-phosphate + Guanine in the cytosol. Purine-Nucleoside Phosphorylase (Deoxyguanosine) (EC 2.4.2.1, 2.4.2.4), encoded by BN8899_RS05260 or BN8899_RS04845. Rhea 27741; KEGG R01969; MetaNetX MNXR103346.
- Guanine + H2O + H+ -> Ammonium + Xanthine in the cytosol. Guanine Deaminase (EC 3.5.4.3), encoded by BN8899_RS15070. Rhea 14668; KEGG R01676; MetaNetX MNXR100464.
- 5-Phospho-alpha-D-ribose 1-diphosphate + Xanthine -> Diphosphate + Xanthosine 5-phosphate in the cytosol. xanthine phosphoribosyltransferase (EC 2.4.2.22, 2.4.2.8), encoded by BN8899_RS16755. KEGG R02142; MetaNetX MNXR105243.
- Guanosine + phosphate <-> Guanine + alpha-D-Ribose 1-phosphate in the cytosol. Purine-Nucleoside Phosphorylase (Guanosine) (EC 2.4.2.1, 2.4.2.15), encoded by BN8899_RS05260 or BN8899_RS04845. Rhea 13236; KEGG R02147; MetaNetX MNXR103345.
- GTP + H2O -> GMP + H+ + Diphosphate in the cytosol. Guanosine 5-Triphosphate Pyrophosphohydrolase (EC 3.6.1.19), encoded by BN8899_RS20260. MetaNetX MNXR3897.

Genes: BN8899_RS15070, BN8899_RS03825, BN8899_RS05260, BN8899_RS04845, BN8899_RS16755, BN8899_RS20260

Subsystem: Purine catabolism